One subsystem of iCN718 strain model 470.1866, a genome-scale metabolic model of Acinetobacter baumannii strain 470.1866: 8 reactions and 7 genes.

1. Aspartate carbamoyltransferase, EC 2.1.3.2
   L-Aspartate + Carbamoyl phosphate <-> N-Carbamoyl-L-aspartate + H+ + Phosphate  (cytosol)
   Genes: ABAYE2578

2. DHR_1
   N-Carbamoyl-L-aspartate <-> (S)-Dihydroorotate + H2O + H+  (cytosol)
   Genes: ABAYE0128

3. Dihydoorotic acid dehydrogenase (quinone8)
   (S)-Dihydroorotate + Ubiquinone-8 -> Orotate C5H3N2O4 + Ubiquinol-8  (cytosol)
   Genes: ABAYE1278

4. Orotate phosphoribosyltransferase, EC 2.4.2.10
   Orotidine 5'-phosphate + Diphosphate <-> Orotate C5H3N2O4 + 5-Phospho-alpha-D-ribose 1-diphosphate  (cytosol)
   Genes: ABAYE0144

5. Dihydroorotic acid (menaquinone-8)
   (S)-Dihydroorotate + Menaquinone 8 -> Menaquinol 8 + Orotate C5H3N2O4  (cytosol)
   Genes: ABAYE1278

6. Orotidine-5'-phosphate decarboxylase, EC 4.1.1.23
   H+ + Orotidine 5'-phosphate -> CO2 + UMP C9H11N2O9P  (cytosol)
   Genes: ABAYE2058

7. Nucleoside-diphosphate kinase (ATP:UDP), EC 2.7.4.6
   ATP C10H12N5O13P3 + UDP C9H11N2O12P2 <-> ADP C10H12N5O10P2 + UTP C9H11N2O15P3  (cytosol)
   Genes: ABAYE3267

8. CTP synthase  NH3, EC 6.3.4.2
   ATP C10H12N5O13P3 + Ammonium + UTP C9H11N2O15P3 -> ADP C10H12N5O10P2 + CTP C9H12N3O14P3 + 2 H+ + Phosphate  (cytosol)
   Genes: pyrG [ABAYE1667]

Genes: ABAYE2578, ABAYE1278, ABAYE0144, ABAYE2058, ABAYE3267, pyrG, ABAYE0128

Subsystem: Pyrimidine metabolism (De novo)